Heme and Siroheme Biosynthesis in Bacillus anthracis str. 'Ames Ancestor'
Subsystem of Bacillus anthracis str. 'Ames Ancestor' SEED model (ModelSEED/ProjectNotebooks), a genome-scale metabolic model of Bacillus anthracis str. 'Ames Ancestor'. It holds 12 reactions and 16 genes.

1. S-Adenosyl-L-methionine:uroporphyrin-III C-methyltransferase, EC 4.99.1.4
   2 H+ + Siroheme <-> Sirohydrochlorin + Fe2+  (cytosol)
   Genes: (peg.1637) or (peg.2276)

2. Protoporphyrin ferro-lyase, EC 4.99.1.1
   Protoporphyrin + Fe2+ <-> Heme + 2 H+  (cytosol)
   Genes: (peg.1301) or (peg.1376)

3. L-glutamate-semialdehyde: NADP+, EC 1.2.1.70
   NADPH + H+ + L-Glutamyl-tRNA-Glu <-> NADP + L-Glutamate1-semialdehyde + tRNA-Glu  (cytosol)
   Genes: peg.4645

4. (S)-4-Amino-5-oxopentanoate 4,5-aminomutase, EC 5.4.3.8
   5-Aminolevulinate <-> L-Glutamate1-semialdehyde  (cytosol)
   Genes: (peg.4640) or (peg.802)

5. 5-Aminolevulinate hydro-lyase(adding 5-aminolevulinate and, EC 4.2.1.24
   2 5-Aminolevulinate -> 2 H2O + H+ + Porphobilinogen  (cytosol)
   Genes: peg.4641

6. Porphobilinogen ammonia-lyase (polymerizing), EC 2.5.1.61
   H2O + 4 Porphobilinogen -> 4 NH3 + Hydroxymethylbilane  (cytosol)
   Genes: peg.4643

7. Hydroxymethylbilane hydro-lyase(cyclizing), EC 4.2.1.75
   Hydroxymethylbilane <-> H2O + UroporphyrinogenIII  (cytosol)
   Genes: (peg.2277) or (peg.4642)

8. Uroporphyrinogen-III carboxy-lyase, EC 4.1.1.37
   4 H+ + UroporphyrinogenIII <-> 4 CO2 + CoproporphyrinogenIII  (cytosol)
   Genes: peg.1300

9. coproporphyrinogen-III:S-adenosyl-L-methionine, EC 1.3.99.22
   2 S-Adenosyl-L-methionine + CoproporphyrinogenIII <-> 2 CO2 + 2 L-Methionine + ProtoporphyrinogenIX + 2 5'-Deoxyadenosine  (cytosol)
   Genes: peg.1123

10. Protoporphyrinogen-IX:oxygen oxidoreductase, EC 1.3.3.4
   3 O2 + 2 ProtoporphyrinogenIX <-> 6 H2O + 2 Protoporphyrin  (cytosol)
   Genes: (peg.1302) or (peg.2530)

11. S-Adenosyl-L-methionine:uroporphyrin-III C-methyltransferase, EC 2.1.1.107
   2 S-Adenosyl-L-methionine + UroporphyrinogenIII <-> 2 S-Adenosyl-homocysteine + 2 H+ + Precorrin 2  (cytosol)
   Genes: (peg.1636) or (peg.2277)

12. Uroporphyrinogen I carboxy-lyase, EC 4.1.1.37
   4 H+ + UroporphyrinogenI <-> 4 CO2 + CoproporphyrinogenI  (cytosol)
   Genes: peg.1300